bja00051 in an organism or community that the file does not name
Subsystem of temp_beforeGIMME (diCenzo-Lab/011_2023_Soybean_FBA), a genome-scale metabolic model of an organism or community that the file does not name. It holds 7 reactions and 3 genes.
The model file names no subsystems; reactions are grouped by the subsystem or pathway that their identifiers have in BiGG, VMH, KEGG or MetaCyc, so a group may be only a fragment of its pathway.

1. Bacteroid_FK
   Bacteroid_atp + Bacteroid_fuc__L ⇌ Bacteroid_adp + Bacteroid_fuc1p__L + Bacteroid_h  (cytosol)

2. Bacteroid_F1PGT
   Bacteroid_fuc1p__L + Bacteroid_gtp + Bacteroid_h ⇌ Bacteroid_gdpfuc + Bacteroid_ppi  (cytosol)

3. Bacteroid_XYLI2
   Bacteroid_glc_A ⇌ Bacteroid_fru  (cytosol)
   Genes: Bacteroid_blr1120

4. Bacteroid_FRUK
   Bacteroid_atp + Bacteroid_fru → Bacteroid_adp + Bacteroid_f6p_B  (cytosol)
   Genes: Bacteroid_blr3227

5. Bacteroid_APHPT
   Bacteroid_atp + Bacteroid_his__L__p → Bacteroid_adp + Bacteroid_h + Bacteroid_pnphis__L  (cytosol)

6. Bacteroid_PPSPTM
   Bacteroid_man + Bacteroid_pnphis__L ⇌ Bacteroid_his__L__p + Bacteroid_man6p  (cytosol)

7. Bacteroid_PMANM
   Bacteroid_man6p ⇌ Bacteroid_man1p  (cytosol)
   Genes: Bacteroid_bll8126